One subsystem of iCre1355_auto (pramotec/GSMN_chlamy), a genome-scale metabolic model of Chlamydomonas reinhardtii: 44 reactions and 66 genes.

reaction | equation | compartment | EC | gene rule | PMID
Pyruvate decarboxylase, chloroplast | 2-(alpha-Hydroxyethyl)thiamine diphosphate => Acetaldehyde + Thiamine diphosphate | chloroplast | 4.1.1.1 | - | -
Acetaldehyde dehydrogenase (acetylating), chloroplast | Acetaldehyde + CoA + NAD+ => Acetyl-CoA + H+ + NADH | chloroplast | 1.2.1.10 | Cre17.g746997.t1.1 | -
malate synthase, chloroplast | Acetyl-CoA + Glyoxylate + H2O => CoA + H+ + L-Malate | chloroplast | 2.3.3.9 | Cre03.g144807.t1.1 | -
malate dehydrogenase (oxaloacetate decarboxylating) (NADP+) | L-Malate + NADP+ <=> CO2 + NADPH + Pyruvate | chloroplast | 1.1.1.40 | Cre14.g629700.t1.1 or (Cre14.g629750.t1.1 or Cre14.g629750.t2.1) or Cre06.g251400.t1.2 or Cre14.g628650.t1.2 or Cre01.g022500.t1.2 | -
L-lactate dehydrogenase | L-Lactate + NAD+ <=> H+ + NADH + Pyruvate | chloroplast | 1.1.1.27 | - | -
pyruvate formate lyase | CoA + Pyruvate => Acetyl-CoA + Formate | chloroplast | 2.3.1.54 | Cre01.g044800.t1.2 | -
phosphotransacetylase | Acetyl-CoA + Phosphate <=> Acetyl phosphate + CoA | chloroplast | 2.3.1.8 | (Cre17.g699000.t1.2 or Cre17.g699000.t2.1) or Cre09.g396650.t1.2 | -
acetate kinase, chloroplast | Acetate + ATP <=> Acetyl phosphate + ADP | chloroplast | 2.7.2.1, 2.7.2.15 | Cre17.g709850.t1.2 or Cre09.g396700.t1.2 | -
Acylphosphatase | Acetyl phosphate + H2O => Acetate + H+ + Phosphate | chloroplast | 3.6.1.7 | Cre12.g541850.t1.2 | -
Acetyl-CoA carboxylase | Acetyl-CoA + ATP + Bicarbonate => ADP + Malonyl-CoA + Phosphate | chloroplast | 6.4.1.2 | Cre17.g715250.t1.2 and (Cre12.g484000.t1.2 or Cre12.g519100.t1.2 or Cre08.g359350.t1.2) | -
2-isopropylmalate synthase, chloroplast | 3-Methyl-2-oxobutanoate + Acetyl-CoA + H2O => 3-Carboxy-3-hydroxy-4-methylpentanoate + CoA + H+ | chloroplast | 2.3.3.13 | Cre06.g258733.t1.1 or Cre06.g258733.t2.1 | -
pyruvate synthase | CoA + 2 Oxidized ferredoxin + Pyruvate + 3 H+ => Acetyl-CoA + CO2 + 2 Reduced ferredoxin | chloroplast | 1.2.7.1, 1.2.7.11 | (Cre02.g095137.t1.1 or Cre02.g095137.t2.1) and (Cre16.g658400.t1.2 or Cre17.g700950.t1.2 or Cre03.g183850.t1.2 or Cre06.g306350.t1.2 or (Cre07.g334800.t1.2 or Cre07.g334800.t2.1)) | -
(FeFe)-hydrogenase, chloroplast | 2 Reduced ferredoxin <=> 2 Oxidized ferredoxin + H2 + 2 H+ | chloroplast | 1.12.7.2, 1.12.99.- | (Cre03.g199800.t1.1 or Cre09.g396600.t1.1) and (Cre16.g658400.t1.2 or Cre17.g700950.t1.2 or Cre03.g183850.t1.2 or Cre06.g306350.t1.2 or (Cre07.g334800.t1.2 or Cre07.g334800.t2.1)) | -
alcohol dehydrogenase (ethanol, NADP), chloroplast | Acetaldehyde + H+ + NADPH => Ethanol + NADP+ | chloroplast | 1.1.1.1, 1.1.1.184, 1.1.1.2 | Cre09.g394658.t1.1 | -
Pyruvate decarboxylase | 2-(alpha-Hydroxyethyl)thiamine diphosphate => Acetaldehyde + Thiamine diphosphate | mitochondria | 4.1.1.1 | Cre03.g165700.t1.1 | -
alcohol dehydrogenase (ethanol: NAD), mitochondrial | Acetaldehyde + H+ + NADH => Ethanol + NAD+ | mitochondria | - | Cre16.g669125.t1.1 or Cre16.g669150.t1.2 or Cre17.g746997.t1.1 | -
aldehyde dehydrogenase (acetaldehyde, NAD), mitochondrial | Acetaldehyde + H2O + NAD+ => Acetate + 2 H+ + NADH | mitochondria | - | Cre12.g500150.t1.1 | -
acetate kinase, mitochondrial | Acetate + ATP <=> Acetyl phosphate + ADP | mitochondria | 2.7.2.1, 2.7.2.15 | Cre17.g709850.t1.2 or Cre09.g396700.t1.2 | -
phosphotransacetylase, mitochondrial | Acetyl-CoA + Phosphate <=> Acetyl phosphate + CoA | mitochondria | 2.3.1.8 | (Cre17.g699000.t1.2 or Cre17.g699000.t2.1) or Cre09.g396650.t1.2 | -
malate synthase, glyoxysomal | Acetyl-CoA + Glyoxylate + H2O => CoA + H+ + L-Malate | glyoxysome | - | Cre03.g144807.t1.1 | -
aspartate aminotransferase | 2-Oxoglutarate + L-Aspartate <=> L-Glutamate + Oxaloacetate | cytosol | - | Cre02.g097900.t1.2 or Cre09.g387726.t1.1 or Cre02.g147302.t1.1 | -
phosphoenolpyruvate carboxykinase | ATP + Oxaloacetate => ADP + CO2 + Phosphoenolpyruvate | cytosol | 4.1.1.49 | Cre02.g141400.t1.2 | -
(R)-Lactaldehyde:NAD+ oxidoreductase | (R)-Lactaldehyde + NAD+ <=> Methylglyoxal + NADH + H+ | cytosol | - | Cre16.g689700.t1.1 | -
Lactoylglutathione lyase | Reduced glutathione + Methylglyoxal => (R)-S-Lactoylglutathione | cytosol | 4.4.1.5 | Cre10.g466500.t1.2 or (Cre16.g678200.t1.1 or Cre16.g678200.t2.1) or Cre04.g216100.t1.1 | -
L-lactate dehydrogenase, mitochondria | L-Lactate + NAD+ <=> H+ + NADH + Pyruvate | mitochondria | - | - | -
D-lactate dehydrogenase | D-Lactate + NAD+ <=> H+ + NADH + Pyruvate | mitochondria | 1.1.1.28 | Cre07.g324550.t1.1 | -
Formate C-acetyltransferase, mitochondrial | CoA + Pyruvate => Acetyl-CoA + Formate | mitochondria | 2.3.1.54 | Cre01.g044800.t1.2 | -
malate synthase, mitochondrial | Acetyl-CoA + Glyoxylate + H2O => CoA + H+ + L-Malate | mitochondria | 2.3.3.9 | Cre03.g144807.t1.1 | -
acetaldehyde-CoA dehydrogenase, mitochondrial | Acetyl-CoA + 2 NADH + 2 H+ => CoA + Ethanol + 2 NAD+ | mitochondria | - | Cre16.g669150.t1.2 or Cre17.g746997.t1.1 | -
pyruvate carboxy-lyase (acetaldehyde-forming) | Pyruvate + H+ => Acetaldehyde + CO2 | mitochondria | 4.1.1.1 | Cre03.g165700.t1.1 | -
Acetaldehyde dehydrogenase (acetylating) | Acetaldehyde + CoA + NAD+ => Acetyl-CoA + H+ + NADH | cytosol | 1.2.1.10 | Cre17.g746997.t1.1 | -
Acetyl-CoA C-acetyltransferase | 2 Acetyl-CoA => Acetoacetyl-CoA + CoA | cytosol | - | Cre02.g146050.t1.2 | -
acetaldehyde-CoA dehydrogenase | Acetyl-CoA + 2 NADH + 2 H+ => CoA + Ethanol + 2 NAD+ | cytosol | - | Cre16.g669150.t1.2 or Cre17.g746997.t1.1 | -
alcohol dehydrogenase (ethanol, NADP) | Acetaldehyde + H+ + NADPH => Ethanol + NADP+ | cytosol | - | Cre09.g394658.t1.1 | -
alcohol dehydrogenase (ethanol: NAD) | Acetaldehyde + H+ + NADH => Ethanol + NAD+ | cytosol | - | Cre16.g669125.t1.1 or Cre16.g669150.t1.2 or Cre17.g746997.t1.1 | -
aldehyde dehydrogenase (acetaldehyde, NAD) | Acetaldehyde + H2O + NAD+ => Acetate + 2 H+ + NADH | cytosol | - | Cre12.g500150.t1.1 | -
Hydroxyacylglutathione hydrolase | H2O + (R)-S-Lactoylglutathione => Reduced glutathione + H+ + D-Lactate | mitochondria | 3.1.2.6 | Cre12.g557700.t1.2 or (Cre06.g276450.t1.1 or Cre06.g276450.t2.1) or Cre06.g276350.t1.1 | -
D-lactate dehydrogenase (cytochrome) | 2 Ferricytochrome c + D-Lactate => 2 Ferrocytochrome c + 2 H+ + Pyruvate | mitochondria | - | (Cre10.g434900.t1.1 or Cre08.g370550.t1.1) and (Cre12.g522600.t1.2 or Cre15.g638500.t1.2) | -
(R)-Lactaldehyde:NAD+ oxidoreductase (glutathione-formylating) | (R)-Lactaldehyde + Reduced glutathione + NAD+ => (R)-S-Lactoylglutathione + NADH + H+ | cytosol | - | (Cre12.g543350.t1.1 or Cre12.g543350.t2.1 or Cre12.g543350.t3.1) or Cre12.g543400.t1.2 or Cre07.g321700.t1.2 | -
L-lactate dehydrogenase (cytochrome) | 2 Ferricytochrome c + L-Lactate => 2 Ferrocytochrome c + 2 H+ + Pyruvate | mitochondria | - | (Cre09.g403200.t1.2 or Cre09.g403200.t2.1) and (Cre12.g522600.t1.2 or Cre15.g638500.t1.2) | -
L-Lactate dehydrogenase (ferricytochrome) | 2 Ferricytochrome c + L-Lactate => 2 Ferrocytochrome c + 2 H+ + Pyruvate | glyoxysome | - | Cre09.g403200.t1.2 or Cre09.g403200.t2.1 | -
(FeFe)-hydrogenase, cytoplasm | 2 Reduced ferredoxin <=> 2 Oxidized ferredoxin + H2 + 2 H+ | cytosol | 1.12.7.2, 1.12.99.- | (Cre03.g199800.t1.1 or Cre09.g396600.t1.1) and (Cre01.g006100.t1.2 or Cre12.g487900.t1.2 or Cre06.g291650.t1.2) | -
(FeFe)-hydrogenase, mitochondria | 2 Reduced ferredoxin <=> 2 Oxidized ferredoxin + H2 + 2 H+ | mitochondria | 1.12.7.2, 1.12.99.- | (Cre03.g199800.t1.1 or Cre09.g396600.t1.1) and Cre12.g559950.t1.2 | -
phosphoenolpyruvate carboxykinase, mitochondria | ATP + Oxaloacetate => ADP + CO2 + Phosphoenolpyruvate | mitochondria | 4.1.1.49 | Cre02.g141400.t1.2 | -

Subsystem: Pyruvate metabolism